Path2Models BMID000000141688: Tropane, piperidine and pyridine alkaloid biosynthesis
Organism: Mus musculus
8 reactions and 15 genes.
The model assigns no subsystems; reactions are grouped by the KEGG pathway of their KEGG reaction, so a group may be only a fragment of its pathway. Arrows are two-way because the pipeline did not curate directions.

1. L-Phenylalanine:2-oxoglutarate aminotransferase, EC 2.6.1.1, 2.6.1.24, 2.6.1.42, 2.6.1.5, 2.6.1.57, 2.6.1.58, 2.6.1.60, 2.6.1.7, 2.6.1.9
   2-oxoglutarate + L-phenylalanine ⇌ keto-phenylpyruvate + L-glutamate  (intracellular)
   Genes: Tat or Got1 or Got2 or 641049 or Il4i1b or Lao1 or Il4i1 or 4930438A08Rik or MetaCyc_MGI_98487_MONOMER

2. L-phenylalanine:pyruvate aminotransferase, EC 2.6.1.58
   pyruvate + L-phenylalanine ⇌ keto-phenylpyruvate + L-alanine zwitterion  (intracellular)
   Genes: Il4i1b or Lao1 or Il4i1 or Got1 or Got2 or Tat or 641049 or 4930438A08Rik

3. cocaine benzoylhydrolase, EC 3.1.1.1, 3.1.1.84
   H2O + cocaine ⇌ H(+) + benzoate + ecgonine methyl ester  (intracellular)
   Genes: Ces1d or Ces1c or Ces1e

4. R08430, EC 2.3.1.-
   CoA + cocaine ⇌ ecgonine methyl ester + benzoyl-CoA  (intracellular)
   Genes: Ces1d or Ces1c or Ces1e

5. R08414
   L-1-piperideine-6-carboxylate ⇌ L-pipecolate  (intracellular)
   Genes: Pipox

6. (S)-2-Amino-6-oxohexanoate hydro-lyase (spontaneous), EC 1.4.1.18
   H(+) + H2O + L-1-piperideine-6-carboxylate ⇌ allysine zwitterion  (intracellular)

7. primary-amine oxidase, EC 1.4.3.21, 1.4.3.6
   H(+) + NH4(+) + 1-methylpyrrolinium + hydrogen peroxide ⇌ H(+) + N-methylputrescinium(2+) + dioxygen  (intracellular)
   Genes: Aoc3 or Aoc2

8. primary-amine oxidase, EC 1.4.3.21
   H(+) + H2O + dioxygen + cadaverine ⇌ H(+) + NH4(+) + hydrogen peroxide + 5-aminopentanal  (intracellular)
   Genes: Aoc3 or Aoc2

Genes: Tat, Got1, Got2, 641049, Il4i1b, Lao1, Il4i1, 4930438A08Rik, MetaCyc_MGI_98487_MONOMER, Ces1d, Ces1c, Ces1e, Pipox, Aoc3, Aoc2